Phenylalanine metabolism in an organism or community that the file does not name
Subsystem of Cherry (AsaLap/PlantGEMs), a genome-scale metabolic model of an organism or community that the file does not name. It holds 5 reactions and 67 genes.

1. aspartate aminotransferase, cytoplasmic isozyme 2 / transaminase A (ASP4) (R00694_c), EC 2.6.1.1, 2.6.1.5, 2.6.1.57, 2.6.1.9
   L-Phenylalanine + 2-Oxoglutarate_c <=> Phenylpyruvate + L-Glutamate_c  (cytosol)
   Genes: mRNA:PAV01_REGINAg0065151 or mRNA:PAV03_REGINAg0155441 or mRNA:PAV01_REGINAg0065161 or mRNA:PAV01_REGINAg0057321 or mRNA:PAV01_REGINAg0065161 or mRNA:PAV01_REGINAg0065161 or mRNA:PAV01_REGINAg0065151 or mRNA:PAV03_REGINAg0155441 or mRNA:PAV01_REGINAg0065161 or mRNA:PAV01_REGINAg0065151 or mRNA:PAV01_REGINAg0057321 or mRNA:PAV03_REGINAg0155441 or mRNA:000348F_QUIVER_OBJg0441511 or mRNA:PAV03_REGINAg0159111

2. 4-hydroxyphenylpyruvate dioxygenase (HPD) (R01372_c), EC 1.13.11.27
   Phenylpyruvate + Oxygen_c => 2-Hydroxyphenylacetate + CO2_c  (cytosol)
   Genes: mRNA:PAV03_REGINAg0165561

3. peroxidase, putative (R00698_c), EC 1.11.1.7
   L-Phenylalanine => 2-Phenylacetamide  (cytosol)
   Genes: mRNA:PAV03_REGINAg0171231 or mRNA:PAV08_REGINAg0400391 or mRNA:PAV03_REGINAg0171221 or mRNA:PAV04_REGINAg0187261 or mRNA:PAV01_REGINAg0050701 or mRNA:PAV06_REGINAg0268221 or mRNA:PAV06_REGINAg0305611 or mRNA:PAV06_REGINAg0268281 or mRNA:PAV01_REGINAg0050701 or mRNA:PAV06_REGINAg0268221 or mRNA:PAV03_REGINAg0155471 or mRNA:PAV06_REGINAg0305611 or mRNA:PAV02_REGINAg0128991 or mRNA:PAV06_REGINAg0268281 or mRNA:PAV07_REGINAg0344631 or mRNA:000734F_QUIVER_OBJg0472511 or mRNA:PAV05_REGINAg0253481 or mRNA:PAV01_REGINAg0040341 or mRNA:PAV05_REGINAg0253491 or mRNA:PAV04_REGINAg0200391 or mRNA:PAV07_REGINAg0321431 or mRNA:PAV01_REGINAg0055221 or mRNA:PAV07_REGINAg0344631 or mRNA:PAV05_REGINAg0230111 or mRNA:PAV02_REGINAg0128991 or mRNA:PAV06_REGINAg0268221 or mRNA:PAV06_REGINAg0305611 or mRNA:PAV06_REGINAg0263891 or mRNA:PAV03_REGINAg0155471 or mRNA:PAV06_REGINAg0268281 or mRNA:PAV06_REGINAg0268241 or mRNA:PAV07_REGINAg0332471 or mRNA:PAV01_REGINAg0015321 or mRNA:PAV06_REGINAg0263901 or mRNA:PAV06_REGINAg0268261 or mRNA:PAV07_REGINAg0341431 or mRNA:PAV08_REGINAg0380521 or mRNA:PAV07_REGINAg0332471 or mRNA:PAV06_REGINAg0263891 or mRNA:PAV01_REGINAg0045821 or mRNA:PAV07_REGINAg0344631 or mRNA:PAV01_REGINAg0055221 or mRNA:PAV02_REGINAg0128991 or mRNA:PAV05_REGINAg0230111 or mRNA:PAV06_REGINAg0263891 or mRNA:PAV07_REGINAg0332471 or mRNA:PAV06_REGINAg0305611 or mRNA:PAV06_REGINAg0268221 or mRNA:PAV01_REGINAg0015321 or mRNA:PAV01_REGINAg0050701 or mRNA:PAV06_REGINAg0268281 or mRNA:PAV06_REGINAg0268261 or mRNA:PAV07_REGINAg0344631 or mRNA:PAV01_REGINAg0055221 or mRNA:PAV02_REGINAg0128991 or mRNA:PAV05_REGINAg0230111 or mRNA:PAV06_REGINAg0263891 or mRNA:PAV06_REGINAg0305611 or mRNA:PAV07_REGINAg0332471 or mRNA:PAV06_REGINAg0268221 or mRNA:PAV01_REGINAg0015321 or mRNA:PAV06_REGINAg0268281 or mRNA:PAV01_REGINAg0050701 or mRNA:PAV06_REGINAg0268261 or mRNA:PAV01_REGINAg0010571 or mRNA:PAV06_REGINAg0296221 or mRNA:PAV01_REGINAg0066231 or mRNA:PAV06_REGINAg0293331 or mRNA:PAV06_REGINAg0293291 or mRNA:PAV06_REGINAg0293321 or mRNA:PAV04_REGINAg0191701 or mRNA:000661F_QUIVER_OBJg0468611 or mRNA:PAV06_REGINAg0298551 or mRNA:PAV04_REGINAg0186651 or mRNA:PAV06_REGINAg0263851 or mRNA:PAV06_REGINAg0263871 or mRNA:PAV07_REGINAg0332471 or mRNA:PAV06_REGINAg0263881 or mRNA:PAV06_REGINAg0263891 or mRNA:PAV06_REGINAg0263871 or mRNA:PAV07_REGINAg0332471 or mRNA:PAV06_REGINAg0263851 or mRNA:PAV06_REGINAg0263881 or mRNA:PAV06_REGINAg0263891 or mRNA:PAV01_REGINAg0019891 or mRNA:PAV08_REGINAg0400391 or mRNA:PAV07_REGINAg0355521 or mRNA:PAV01_REGINAg0079091 or mRNA:PAV04_REGINAg0226231 or mRNA:PAV04_REGINAg0187261 or mRNA:PAV03_REGINAg0171221 or mRNA:PAV03_REGINAg0171231 or mRNA:PAV08_REGINAg0400391 or mRNA:PAV07_REGINAg0321431 or mRNA:PAV03_REGINAg0171231 or mRNA:PAV08_REGINAg0400391 or mRNA:PAV04_REGINAg0187261 or mRNA:PAV03_REGINAg0171221 or mRNA:PAV05_REGINAg0253481 or mRNA:000734F_QUIVER_OBJg0472511 or mRNA:PAV01_REGINAg0040341 or mRNA:PAV05_REGINAg0253491 or mRNA:PAV06_REGINAg0263851 or mRNA:PAV06_REGINAg0263871 or mRNA:PAV07_REGINAg0332471 or mRNA:PAV02_REGINAg0128991 or mRNA:PAV06_REGINAg0263851 or mRNA:PAV06_REGINAg0263871 or mRNA:PAV07_REGINAg0332471 or mRNA:PAV06_REGINAg0263891 or mRNA:PAV02_REGINAg0128991 or mRNA:PAV06_REGINAg0296221 or mRNA:PAV01_REGINAg0010571 or mRNA:PAV01_REGINAg0066231 or mRNA:PAV06_REGINAg0263871 or mRNA:PAV06_REGINAg0263851 or mRNA:PAV07_REGINAg0332471 or mRNA:PAV07_REGINAg0344631 or mRNA:PAV06_REGINAg0263891 or mRNA:PAV02_REGINAg0128991 or mRNA:PAV06_REGINAg0263871 or mRNA:PAV06_REGINAg0263851 or mRNA:PAV07_REGINAg0332471 or mRNA:PAV02_REGINAg0128991 or mRNA:PAV03_REGINAg0171231 or mRNA:PAV04_REGINAg0187261 or mRNA:PAV03_REGINAg0171221 or mRNA:PAV08_REGINAg0400391 or mRNA:PAV01_REGINAg0015321 or mRNA:PAV02_REGINAg0128991 or mRNA:PAV05_REGINAg0253481 or mRNA:000734F_QUIVER_OBJg0472511 or mRNA:PAV01_REGINAg0040341 or mRNA:PAV05_REGINAg0253491 or mRNA:PAV04_REGINAg0186651 or mRNA:PAV06_REGINAg0298551 or mRNA:PAV07_REGINAg0321431 or mRNA:PAV01_REGINAg0010571 or mRNA:PAV06_REGINAg0296221 or mRNA:PAV01_REGINAg0066231 or mRNA:PAV01_REGINAg0058271 or mRNA:PAV04_REGINAg0211091 or mRNA:PAV07_REGINAg0344631 or mRNA:PAV01_REGINAg0055221 or mRNA:PAV02_REGINAg0128991 or mRNA:PAV05_REGINAg0230111 or mRNA:PAV06_REGINAg0305611 or mRNA:PAV06_REGINAg0263891 or mRNA:PAV06_REGINAg0268221 or mRNA:PAV06_REGINAg0268281 or mRNA:PAV07_REGINAg0332471 or mRNA:PAV01_REGINAg0015321 or mRNA:PAV06_REGINAg0268251 or mRNA:PAV06_REGINAg0296221 or mRNA:PAV01_REGINAg0010571 or mRNA:PAV01_REGINAg0066231 or mRNA:PAV06_REGINAg0296221 or mRNA:PAV01_REGINAg0010571 or mRNA:PAV06_REGINAg0268221 or mRNA:PAV03_REGINAg0155471 or mRNA:PAV06_REGINAg0305611 or mRNA:PAV01_REGINAg0050701 or mRNA:PAV02_REGINAg0128991 or mRNA:PAV06_REGINAg0268281 or mRNA:PAV06_REGINAg0305541 or mRNA:PAV06_REGINAg0268251 or mRNA:PAV06_REGINAg0268241 or mRNA:PAV06_REGINAg0268191 or mRNA:PAV06_REGINAg0268261 or mRNA:PAV06_REGINAg0268271 or mRNA:PAV06_REGINAg0263891 or mRNA:PAV07_REGINAg0332471 or mRNA:PAV07_REGINAg0344631 or mRNA:PAV07_REGINAg0332471 or mRNA:PAV06_REGINAg0263881 or mRNA:PAV06_REGINAg0263871 or mRNA:PAV06_REGINAg0263851 or mRNA:PAV06_REGINAg0263891 or mRNA:PAV02_REGINAg0128991 or mRNA:PAV06_REGINAg0263901 or mRNA:PAV06_REGINAg0268221 or mRNA:PAV01_REGINAg0055221 or mRNA:PAV06_REGINAg0305611 or mRNA:PAV07_REGINAg0344631 or mRNA:PAV06_REGINAg0268281 or mRNA:PAV07_REGINAg0332471 or mRNA:PAV06_REGINAg0263851 or mRNA:PAV06_REGINAg0263871 or mRNA:PAV06_REGINAg0263881 or mRNA:PAV06_REGINAg0263891 or mRNA:PAV06_REGINAg0263901 or mRNA:PAV06_REGINAg0296221 or mRNA:PAV01_REGINAg0010571 or mRNA:PAV01_REGINAg0066231 or mRNA:PAV04_REGINAg0187261 or mRNA:PAV03_REGINAg0171221 or mRNA:PAV03_REGINAg0171231 or mRNA:PAV07_REGINAg0321431 or mRNA:PAV06_REGINAg0263881 or mRNA:PAV07_REGINAg0332471 or mRNA:PAV06_REGINAg0263871 or mRNA:PAV06_REGINAg0263851 or mRNA:PAV06_REGINAg0263891 or mRNA:PAV06_REGINAg0263901 or mRNA:PAV07_REGINAg0332471 or mRNA:PAV06_REGINAg0263871 or mRNA:PAV06_REGINAg0263881 or mRNA:PAV06_REGINAg0263851 or mRNA:PAV07_REGINAg0344631 or mRNA:000734F_QUIVER_OBJg0472511 or mRNA:PAV05_REGINAg0253481 or mRNA:PAV01_REGINAg0040341 or mRNA:PAV07_REGINAg0346091 or mRNA:PAV02_REGINAg0132651 or mRNA:PAV05_REGINAg0253481 or mRNA:000734F_QUIVER_OBJg0472511 or mRNA:PAV01_REGINAg0040341 or mRNA:PAV05_REGINAg0253491 or mRNA:PAV02_REGINAg0132651 or mRNA:PAV07_REGINAg0346091 or mRNA:PAV06_REGINAg0268221 or mRNA:PAV03_REGINAg0155471 or mRNA:PAV02_REGINAg0128991 or mRNA:PAV06_REGINAg0268281 or mRNA:PAV06_REGINAg0305611 or mRNA:PAV01_REGINAg0050701 or mRNA:PAV06_REGINAg0268251 or mRNA:PAV06_REGINAg0268191 or mRNA:PAV06_REGINAg0268241 or mRNA:PAV06_REGINAg0268261 or mRNA:PAV06_REGINAg0305541 or mRNA:PAV06_REGINAg0263891 or mRNA:PAV01_REGINAg0055221 or mRNA:PAV07_REGINAg0344631 or mRNA:PAV06_REGINAg0268221 or mRNA:PAV03_REGINAg0155471 or mRNA:PAV06_REGINAg0268281 or mRNA:PAV02_REGINAg0128991 or mRNA:PAV01_REGINAg0050701 or mRNA:PAV06_REGINAg0305611 or mRNA:PAV06_REGINAg0268191 or mRNA:PAV06_REGINAg0268241 or mRNA:PAV06_REGINAg0268251 or mRNA:PAV06_REGINAg0268261 or mRNA:PAV06_REGINAg0305541 or mRNA:PAV06_REGINAg0263891 or mRNA:PAV01_REGINAg0079091 or mRNA:PAV04_REGINAg0226231 or mRNA:PAV07_REGINAg0355521 or mRNA:PAV01_REGINAg0079091 or mRNA:PAV04_REGINAg0226231 or mRNA:PAV07_REGINAg0355521 or mRNA:PAV01_REGINAg0079091 or mRNA:PAV04_REGINAg0226231 or mRNA:PAV07_REGINAg0355521 or mRNA:PAV07_REGINAg0344631 or mRNA:PAV01_REGINAg0055221 or mRNA:PAV05_REGINAg0230111 or mRNA:PAV02_REGINAg0128991 or mRNA:PAV06_REGINAg0263891 or mRNA:PAV06_REGINAg0305611 or mRNA:PAV07_REGINAg0332471 or mRNA:PAV06_REGINAg0263871 or mRNA:PAV01_REGINAg0015321 or mRNA:PAV06_REGINAg0268221 or mRNA:PAV06_REGINAg0268241 or mRNA:PAV06_REGINAg0296221 or mRNA:PAV01_REGINAg0010571 or mRNA:PAV01_REGINAg0066231

4. trans-cinnamate 4-monooxygenase / cinnamic acid 4-hydroxylase (C4H) (CA4H) / cytochrome P450 73 (CYP73) (CYP73A5) (R02253_c), EC 1.14.13.11
   trans-Cinnamate + Oxygen_c + NADPH + H+_c => 4-Coumarate + NADP+ + H2O_c  (cytosol)
   Genes: mRNA:PAV06_REGINAg0267601 or mRNA:PAV01_REGINAg0008311

5. copper amine oxidase, putative (R02613_c), EC 1.4.3.21, 1.4.3.4
   Phenethylamine + Oxygen_c + H2O_c => Phenylacetaldehyde + NH3_c + H2O2  (cytosol)
   Genes: mRNA:PAV05_REGINAg0252171 or mRNA:000319F_QUIVER_OBJg0436841 or mRNA:PAV01_REGINAg0001791 or mRNA:PAV01_REGINAg0001771 or mRNA:PAV01_REGINAg0001781

Genes: mRNA:PAV01_REGINAg0065151, mRNA:PAV03_REGINAg0155441, mRNA:PAV01_REGINAg0065161, mRNA:PAV01_REGINAg0057321, mRNA:000348F_QUIVER_OBJg0441511, mRNA:PAV03_REGINAg0159111, mRNA:PAV03_REGINAg0171231, mRNA:PAV08_REGINAg0400391, mRNA:PAV03_REGINAg0171221, mRNA:PAV04_REGINAg0187261, mRNA:PAV01_REGINAg0050701, mRNA:PAV06_REGINAg0268221, mRNA:PAV06_REGINAg0305611, mRNA:PAV06_REGINAg0268281, mRNA:PAV03_REGINAg0155471, mRNA:PAV02_REGINAg0128991, mRNA:PAV07_REGINAg0344631, mRNA:000734F_QUIVER_OBJg0472511, mRNA:PAV05_REGINAg0253481, mRNA:PAV01_REGINAg0040341, mRNA:PAV05_REGINAg0253491, mRNA:PAV04_REGINAg0200391, mRNA:PAV07_REGINAg0321431, mRNA:PAV01_REGINAg0055221, mRNA:PAV05_REGINAg0230111, mRNA:PAV06_REGINAg0263891, mRNA:PAV06_REGINAg0268241, mRNA:PAV07_REGINAg0332471, mRNA:PAV01_REGINAg0015321, mRNA:PAV06_REGINAg0263901, mRNA:PAV06_REGINAg0268261, mRNA:PAV07_REGINAg0341431, mRNA:PAV08_REGINAg0380521, mRNA:PAV01_REGINAg0045821, mRNA:PAV01_REGINAg0010571, mRNA:PAV06_REGINAg0296221, mRNA:PAV01_REGINAg0066231, mRNA:PAV06_REGINAg0293331, mRNA:PAV06_REGINAg0293291, mRNA:PAV06_REGINAg0293321, mRNA:PAV04_REGINAg0191701, mRNA:000661F_QUIVER_OBJg0468611, mRNA:PAV06_REGINAg0298551, mRNA:PAV04_REGINAg0186651, mRNA:PAV06_REGINAg0263851, mRNA:PAV06_REGINAg0263871, mRNA:PAV06_REGINAg0263881, mRNA:PAV01_REGINAg0019891, mRNA:PAV07_REGINAg0355521, mRNA:PAV01_REGINAg0079091, mRNA:PAV04_REGINAg0226231, mRNA:PAV01_REGINAg0058271, mRNA:PAV04_REGINAg0211091, mRNA:PAV06_REGINAg0268251, mRNA:PAV06_REGINAg0305541, mRNA:PAV06_REGINAg0268191, mRNA:PAV06_REGINAg0268271, mRNA:PAV07_REGINAg0346091, mRNA:PAV02_REGINAg0132651, mRNA:PAV03_REGINAg0165561, mRNA:PAV06_REGINAg0267601, mRNA:PAV01_REGINAg0008311, mRNA:PAV05_REGINAg0252171, mRNA:000319F_QUIVER_OBJg0436841, mRNA:PAV01_REGINAg0001791, mRNA:PAV01_REGINAg0001771, mRNA:PAV01_REGINAg0001781